Reactions with no subsystem in Halomonas salipaludis (part 3 of 3)
Subsystem of 2032625.0 (lanl/friendlyNets), a genome-scale metabolic model of Halomonas salipaludis. It holds 364 reactions and 278 genes.

reaction | equation | compartment | EC | gene rule | PMID
rxn05390_c0: 7-methyl-3-hydroxy-octanoyl-ACP hydro-lyase | 7-methyl-3-hydroxy-octanoyl-ACP <-> H2O + 7-methyl-trans-oct-2-enoyl-ACP | cytosol | 4.2.1.0 | WP_095623193.1 or WP_095621766.1 | -
rxn05440_c0: 7-methyl-trans-oct-2-enoyl-ACP:NAD+ oxidoreductase (A-specific) | NADH + 7-methyl-trans-oct-2-enoyl-ACP + H+ -> NAD + 7-methyl-octanoyl-ACP | cytosol | 1.3.1.0 | WP_095623295.1 or WP_095622786.1 | -
rxn05735_c0: aldehyde dehydrogenase (aminoacetaldehyde, NAD) | Aminoacetaldehyde + H2O + NAD -> NADH + Glycine + 2 H+ | cytosol | - | WP_095619500.1 or WP_095618830.1 or WP_095620094.1 or WP_176475711.1 or WP_217987757.1 or WP_095619424.1 or WP_095619976.1 or WP_095619520.1 or WP_095622559.1 or WP_095619849.1 or WP_095622043.1 or WP_095622585.1 or WP_095622932.1 or WP_095620071.1 | -
rxn12643_c0: aminopeptidase | Ala-Leu + H2O -> L-Alanine + L-Leucine | cytosol | 3.4.13.18 | WP_095621413.1 or WP_095619420.1 or WP_217987710.1 or WP_095622314.1 or WP_095619611.1 | -
rxn05251_c0: FACOAL170(anteiso) | fa12 + ATP + CoA -> fa12coa + PPi + AMP | cytosol | 6.2.1.3 | WP_095623051.1 or WP_095621258.1 or WP_095623078.1 or WP_095621649.1 or WP_095619638.1 or WP_095620117.1 | -
rxn13782_c0: Protein biosynthesis | -> Protein biosynthesis | cytosol | - | WP_095621429.1 or WP_095622018.1 or WP_075880571.1 or WP_095623217.1 or (WP_095622272.1 and WP_095621377.1 and WP_095618974.1 and WP_095620547.1 and WP_076746520.1 and WP_095619094.1 and WP_095623230.1 and WP_095623210.1 and WP_095623130.1 and WP_095623203.1 and WP_095623205.1 and WP_095621414.1 and WP_016416934.1 and WP_095623208.1 and WP_095619159.1 and WP_095619157.1 and WP_095623200.1 and WP_095622078.1 and WP_095619281.1 and WP_076749606.1 and WP_010627954.1 and WP_076748010.1 and WP_008959165.1 and WP_016419080.1 and (WP_095621023.1 or WP_095622046.1 or WP_095621525.1 or WP_095619432.1) and WP_076748510.1 and WP_095623212.1 and WP_095622316.1 and WP_095620791.1 and WP_095621448.1 and WP_008959163.1 and WP_095622223.1 and WP_010626003.1 and WP_095621709.1 and WP_095621400.1 and WP_076749611.1 and WP_095622047.1 and WP_095623209.1 and WP_095623125.1 and WP_095623202.1 and WP_095621368.1 and WP_095623211.1 and WP_095623319.1 and WP_021819788.1 and WP_095621470.1 and WP_076749607.1 and WP_095622293.1 and WP_095623128.1 and WP_076749603.1 and WP_076746240.1 and WP_095623218.1 and WP_095623206.1 and WP_095620548.1 and WP_095623207.1 and WP_095621707.1 and WP_009099023.1 and WP_076749619.1 and WP_095619161.1 and WP_095620770.1 and WP_095623204.1 and WP_076749583.1 and WP_095623199.1 and WP_095619773.1 and WP_095621450.1 and WP_076746270.1 and WP_095623214.1 and WP_095619160.1 and WP_011505752.1 and WP_076749609.1 and WP_095621869.1 and WP_076749605.1 and WP_095623131.1 and WP_009723895.1) | -
rxn08442_c0: fatty-acid-CoA thioesterase (tetradecenoate) | Tetradecenoyl-CoA + H2O -> CoA + 2 H+ + tetradecenoate | cytosol | - | WP_095621627.1 | -
rxn05430_c0: 14-methyl-3-oxo-pentadecanoyl-ACP:NADP+ oxidoreductase | 14-methyl-3-oxo-pentadecanoyl-ACP + NADPH + H+ <-> 14-methyl-3-hydroxy-pentadecanoyl-ACP + NADP | cytosol | 1.1.1.0 | WP_095620610.1 | -
rxn07978_c0: 3-hydroxyacyl-[acyl-carrier-protein] dehydratase (n-C16:1) | (R)-3-hydroxy-cis-palm-9-eoyl-[acyl-carrier protein] <-> trans-3-cis-9-palmitoleoyl-[acyl-carrier protein] + H2O | cytosol | 4.2.1.61 | WP_095623193.1 | -
rxn09176_c0: polyphosphate kinase | ATP + Phosphate <-> ADP + PPi | cytosol | 2.7.4.1 | WP_229359099.1 | -
rxn03269_c0: dTDP-6-deoxy-L-mannose:NADP+ 4-oxidoreductase | GDP-L-rhamnose + NADP <-> GDP-4-oxo-L-rhamnose + NADPH + H+ | cytosol | 1.1.1.133 | WP_095623195.1 | -
rxn05364_c0: 6-methyl-3-oxo-octanoyl-ACP:NADP+ oxidoreductase | 6-methyl-3-oxo-octanoyl-ACP + NADPH + H+ <-> NADP + 6-methyl-3-hydroxy-octanoyl-ACP | cytosol | 1.1.1.0 | WP_095620610.1 | -
rxn05365_c0: 6-methyl-3-hydroxy-octanoyl-ACP hydro-lyase | 6-methyl-3-hydroxy-octanoyl-ACP <-> H2O + 6-methyl-trans-oct-2-enoyl-ACP | cytosol | 4.2.1.0 | WP_095623193.1 | -
rxn05434_c0: 6-methyl-trans-oct-2-enoyl-ACP:NAD+ oxidoreductase (A-specific) | 6-methyl-trans-oct-2-enoyl-ACP + NADH + H+ -> 6-methyl-octanoyl-ACP + NAD | cytosol | 1.3.1.0 | WP_095623295.1 or WP_095622786.1 | -
rxn05376_c0: 12-methyl-3-oxo-tetra-decanoyl-ACP:NADP+ oxidoreductase | 12-methyl-3-oxo-tetra-decanoyl-ACP + NADPH + H+ <-> NADP + 12-methyl-3-hydroxy-tetra-decanoyl-ACP | cytosol | 1.1.1.0 | WP_095620610.1 | -
rxn05377_c0: 12-methyl-3-hydroxy-tetra-decanoyl-ACP hydro-lyase | 12-methyl-3-hydroxy-tetra-decanoyl-ACP <-> 12-methyl-trans-tetra-dec-2-enoyl-ACP + H2O | cytosol | 4.2.1.0 | WP_095623193.1 | -
rxn05437_c0: 12-methyl-trans-tetra-dec-2-enoyl-ACP:NAD+ oxidoreductase (A-specific) | NADH + H+ + 12-methyl-trans-tetra-dec-2-enoyl-ACP -> 12-methyl-tetra-decanoyl-ACP + NAD | cytosol | 1.3.1.0 | WP_095623295.1 or WP_095622786.1 | -
rxn10258_c0: isohexadecanoyl-Diacylglycerol kinase | 1,2-Diisohexadecanoyl-sn-glycerol + ATP -> ADP + 1,2-diisohexadecanoyl-sn-glycerol 3-phosphate | cytosol | 2.7.1.107 | WP_095622695.1 | -
rxn10225_c0: isohexadecanoyl-phosphatidate cytidylyltransferase | 1,2-diisohexadecanoyl-sn-glycerol 3-phosphate + CTP -> PPi + H+ + CDP-1,2-diisohexadecanoylglycerol | cytosol | 2.7.7.41 | WP_095621419.1 | -
rxn08847_c0: Lysophospholipase L2 (2-acylglycerophosphoglycerol, n-C14:1) | 2-Acyl-sn-glycero-3-phosphoglycerol tetradec-7-enoyl + H2O -> H+ + Glycerophosphoglycerol + tetradecenoate | cytosol | 3.1.1.5 | WP_095620682.1 or WP_095620884.1 | -
rxn05557_c0: iron (III) dicitrate transport via ABC system | fe3 [extracellular space] + H2O [cytosol] + ATP [cytosol] + 2 Citrate [extracellular space] -> fe3 [cytosol] + ADP [cytosol] + Phosphate [cytosol] + H+ [cytosol] + 2 Citrate [cytosol] | several | - | WP_095620075.1 | -
rxn08299_c0: diacylglycerol kinase (n-C18:0) | 1,2-Diacyl-sn-glycerol dioctadecanoyl + ATP -> ADP + 1,2-dioctadecanoyl-sn-glycerol 3-phosphate | cytosol | 2.7.1.107 | WP_095622695.1 | -
rxn08311_c0: CDP-diacylglycerol synthetase (n-C18:0) | CTP + 1,2-dioctadecanoyl-sn-glycerol 3-phosphate -> CDP-1,2-dioctadecanoylglycerol + PPi + H+ | cytosol | 2.7.7.41 | WP_095621419.1 | -
rxn05380_c0: 14-methyl-3-oxo-hexa-decanoyl-ACP:NADP+ oxidoreductase | 14-methyl-3-oxo-hexa-decanoyl-ACP + NADPH + H+ <-> NADP + 14-methyl-3-hydroxy-hexa-decanoyl-ACP | cytosol | 1.1.1.0 | WP_095620610.1 | -
rxn05381_c0: 14-methyl-3-hydroxy-hexa-decanoyl-ACP hydro-lyase | 14-methyl-3-hydroxy-hexa-decanoyl-ACP <-> 14-methyl-trans-hexa-dec-2-enoyl-ACP + H2O | cytosol | 4.2.1.0 | WP_095623193.1 or WP_095621766.1 | -
rxn05438_c0: 14-methyl-trans-hexa-dec-2-enoyl-ACP:NAD+ oxidoreductase (A-specific) | NADH + H+ + 14-methyl-trans-hexa-dec-2-enoyl-ACP -> 14-methyl-hexa-decanoyl-ACP + NAD | cytosol | 1.3.1.0 | WP_095623295.1 or WP_095622786.1 | -
rxn08380_c0: 1-Deoxy-D-xylulose kinase | 1-Deoxy-D-xylulose + ATP -> ADP + H+ + 1-deoxy-D-xylulose5-phosphate | cytosol | 2.7.1.- | WP_095621170.1 or WP_095621185.1 | -
rxn01103_c0: 3-Phospho-D-glyceroyl phosphate phosphohydrolase | H2O + 1,3-Bisphospho-D-glycerate -> Phosphate + H+ + 3-Phosphoglycerate | cytosol | 3.6.1.7 | WP_095619277.1 | -
rxn05397_c0: 11-methyl-3-oxo-dodecanoyl-ACP:NADP+ oxidoreductase | 11-methyl-3-oxo-dodecanoyl-ACP + NADPH + H+ <-> NADP + 11-methyl-3-hydroxy-dodecanoyl-ACP | cytosol | 1.1.1.0 | WP_095620610.1 | -
rxn05398_c0: 11-methyl-3-hydroxy-dodecanoyl-ACP hydro-lyase | 11-methyl-3-hydroxy-dodecanoyl-ACP <-> 11-methyl-trans-dodec-2-enoyl-ACP + H2O | cytosol | 4.2.1.0 | WP_095621766.1 or WP_095623193.1 | -
rxn05442_c0: 11-methyl-trans-dodec-2-enoyl-ACP:NAD+ oxidoreductase (A-specific) | NADH + H+ + 11-methyl-trans-dodec-2-enoyl-ACP -> 11-methyl-dodecanoyl-ACP + NAD | cytosol | 1.3.1.0 | WP_095623295.1 or WP_095622786.1 | -
rxn05405_c0: 15-methyl-3-oxo-hexa-decanoyl-ACP:NADP+ oxidoreductase | 15-methyl-3-oxo-hexa-decanoyl-ACP + NADPH + H+ <-> NADP + 15-methyl-3-hydroxy-hexa-decanoyl-ACP | cytosol | 1.1.1.0 | WP_095620610.1 | -
rxn05406_c0: 15-methyl-3-hydroxy-hexa-decanoyl-ACP hydro-lyase | 15-methyl-3-hydroxy-hexa-decanoyl-ACP <-> H2O + 15-methyl-trans-hexa-dec-2-enoyl-ACP | cytosol | 4.2.1.0 | WP_095623193.1 or WP_095621766.1 | -
rxn05444_c0: 15-methyl-trans-hexa-dec-2-enoyl-ACP:NAD+ oxidoreductase (A-specific) | 15-methyl-trans-hexa-dec-2-enoyl-ACP + NADH + H+ -> 15-methyl-hexa-decanoyl-ACP + NAD | cytosol | 1.3.1.0 | WP_095623295.1 or WP_095622786.1 | -
rxn10253_c0: isoheptadecanoyl-Diacylglycerol kinase | 1,2-Diisoheptadecanoyl-sn-glycerol + ATP <-> 1,2-diisoheptadecanoyl-sn-glycerol 3-phosphate + ADP | cytosol | 2.7.1.107 | WP_095622695.1 | -
rxn10220_c0: isoheptadecanoyl-phosphatidate cytidylyltransferase | CTP + 1,2-diisoheptadecanoyl-sn-glycerol 3-phosphate -> PPi + H+ + CDP-1,2-diisoheptadecanoylglycerol | cytosol | 2.7.7.41 | WP_095621419.1 | -
rxn07979_c0: 3-hydroxyacyl-[acyl-carrier-protein] dehydratase (n-C18:0) | R-3-Hydroxyoctadecanoyl-acyl-carrierprotein- <-> trans-octadec-2-enoyl-[acyl-carrier protein] + H2O | cytosol | 4.2.1.61 | WP_095621766.1 | -
rxn08396_c0: enoyl-[acyl-carrier-protein] reductase (NADH) (n-C18:0) | NADH + H+ + trans-octadec-2-enoyl-[acyl-carrier protein] <-> NAD + Octadecanoyl-ACP | cytosol | 1.3.1.9 | WP_095623295.1 or WP_095622786.1 | -
rxn08935_c0: Maltodextrin glucosidase (maltohexaose) | Maltohexaose + H2O <-> D-Glucose + Maltopentaose | cytosol | - | WP_095619826.1 | -
rxn08934_c0: Maltodextrin glucosidase (maltopentaose) | Maltopentaose + H2O <-> Maltotetraose + D-Glucose | cytosol | - | WP_095619826.1 | -
rxn09996_c0: teichuronic acid (n=45), unlinked, GalNAc-GlcA repeated | 45 UDP-N-acetyl-D-galactosamine + 45 UDPglucuronate <-> teichuronic acid (GlcA + GalNac, 45 repeating unit) + 45 UDP + 45 UMP | cytosol | - | WP_095619466.1 | -
rxn05460_c0: 3-Oxooctodecanoyl-ACP:malonyl-[acyl-carrier-protein] C-acyltransferase (decarboxylating) | hexadecanoyl-acp + Malonyl-acyl-carrierprotein- -> CO2 + ACP + 3-Oxooctodecanoyl-ACP | cytosol | 2.3.1.0 | WP_095623194.1 or WP_095622127.1 or WP_095622801.1 or WP_095618845.1 or WP_095619794.1 or WP_095619780.1 | -
rxn05461_c0: 3-Hydroxyoctodecanoyl-ACP:NADP+ oxidoreductase | 3-Oxooctodecanoyl-ACP + NADPH + H+ <-> 3-Hydroxyoctodecanoyl-ACP + NADP | cytosol | 1.1.1.0 | WP_095620610.1 or WP_095622126.1 | -
rxn05462_c0: trans-Octodec-2-enoyl-ACP hydro-lyase | 3-Hydroxyoctodecanoyl-ACP <-> trans-Octodec-2-enoyl-ACP + H2O | cytosol | 4.2.1.0 | WP_095621766.1 | -
rxn10257_c0: anteisopentadecanoyl-Diacylglycerol kinase | 1,2-Dianteisopentadecanoyl-sn-glycerol + ATP <-> ADP + 1,2-dianteisopentadecanoyl-sn-glycerol 3-phosphate | cytosol | 2.7.1.107 | WP_095622695.1 | -
rxn10224_c0: anteisopentadecanoyl-phosphatidate cytidylyltransferase | 1,2-dianteisopentadecanoyl-sn-glycerol 3-phosphate + CTP -> PPi + H+ + CDP-1,2-dianteisopentadecanoylglycerol | cytosol | 2.7.7.41 | WP_095621419.1 | -
rxn05393_c0: 9-methyl-3-oxo-decanoyl-ACP:NADP+ oxidoreductase | 9-methyl-3-oxo-decanoyl-ACP + NADPH + H+ <-> 9-methyl-3-hydroxy-decanoyl-ACP + NADP | cytosol | 1.1.1.0 | WP_095620610.1 | -
rxn05394_c0: 9-methyl-3-hydroxy-decanoyl-ACP hydro-lyase | 9-methyl-3-hydroxy-decanoyl-ACP <-> 9-methyl-trans-dec-2-enoyl-ACP + H2O | cytosol | 4.2.1.0 | WP_095623193.1 | -
rxn05441_c0: 9-methyl-trans-dec-2-enoyl-ACP:NAD+ oxidoreductase (A-specific) | NADH + H+ + 9-methyl-trans-dec-2-enoyl-ACP -> 9-methyl-decanoyl-ACP + NAD | cytosol | 1.3.1.0 | WP_095623295.1 or WP_095622786.1 | -
rxn00559_c0: D-mannose-6-phosphate aldose-ketose-isomerase | D-mannose-6-phosphate <-> D-fructose-6-phosphate | cytosol | 5.3.1.8 | WP_095621233.1 | -
rxn00558_c0: D-glucose-6-phosphate aldose-ketose-isomerase | D-glucose-6-phosphate <-> D-fructose-6-phosphate | cytosol | 5.3.1.9 | WP_095621127.1 or WP_095620994.1 | -
rxn08840_c0: Lysophospholipase L2 (2-acylglycerophosphoethanolamine, n-C14:1) | H2O + 2-Acyl-sn-glycero-3-phosphoethanolamine tetradec-7-enoyl -> H+ + Glycerophosphoethanolamine + tetradecenoate | cytosol | 3.1.1.5 | WP_095620682.1 or WP_095620884.1 | -
rxn05247_c0: FACOAL140(ISO) | fa1 + ATP + CoA -> PPi + AMP + fa1coa | cytosol | 6.2.1.3 | WP_095623051.1 or WP_095621258.1 or WP_095623078.1 or WP_095621649.1 or WP_095619638.1 or WP_095620117.1 | -
rxn05445_c0: 4-methyl-trans-pent-2-enoyl-ACP:NAD+ oxidoreductase (A-specific) | 4-methyl-trans-pent-2-enoyl-ACP + NADH + H+ -> 4-methyl-pentanoyl-ACP + NAD | cytosol | 1.3.1.0 | WP_095623295.1 or WP_095622786.1 | -
rxn05449_c0: 12-methyl-trans-tridec-2-enoyl-ACP:NAD+ oxidoreductase (A-specific) | 12-methyl-trans-tridec-2-enoyl-ACP + NADH + H+ -> 12-methyl-tridecanoyl-ACP + NAD | cytosol | 1.3.1.0 | WP_095623295.1 or WP_095622786.1 | -
rxn05252_c0: FACOAL170(ISO) | fa11 + ATP + CoA -> PPi + AMP + fa11coa | cytosol | 6.2.1.3 | WP_095623051.1 or WP_095621258.1 or WP_095623078.1 or WP_095621649.1 or WP_095619638.1 or WP_095620117.1 | -
rxn08808_c0: Lysophospholipase L1 (2-acylglycerophosphoethanolamine, n-C18:0) (periplasm) | H2O + H+ + L-2-Lysophosphatidylethanolamine -> Glycerophosphoethanolamine + ocdca | cytosol | 3.1.1.5 | WP_095620682.1 or WP_095620884.1 | -
rxn05249_c0: FACOAL150(ISO) | fa3 + ATP + CoA -> PPi + AMP + fa3coa | cytosol | 6.2.1.3 | WP_095623051.1 or WP_095621258.1 or WP_095623078.1 or WP_095621649.1 or WP_095619638.1 or WP_095620117.1 | -
rxn01480_c0: 3-Hydroxy-2-methylpropanoate:NAD+ oxidoreductase | NAD + 3-Hydroxyisobutyrate <-> NADH + H+ + 3-Oxo-2-methylpropanoate | cytosol | 1.1.1.31 | WP_095623544.1 or WP_095622550.1 | -
rxn01241_c0: Dihydrolipoamide:NAD+ oxidoreductase | NAD + Dihydrolipoamide <-> NADH + H+ + Lipoamide | cytosol | 1.8.1.4 | WP_095619767.1 | -
rxn08819_c0: Lysophospholipase L2 (2-acylglycerophosphotidate, n-C14:1) | 2-tetradec-7-enoyl-sn-glycerol 3-phosphate + H2O -> 2 H+ + Glycerol-3-phosphate + tetradecenoate | cytosol | 3.1.1.5 | WP_095620682.1 or WP_095620884.1 | -
rxn08898_c0: murein D,D-endopeptidase (murein4px4px4p) (periplasm) | three disacharide linked murein units (tetrapeptide crosslinked tetrapeptide (A2pm->D-ala) & tetrapeptide corsslinked tetrapeptide (A2pm->D-ala)) (middle of chain) + H2O <-> three disacharide linked murein units (tetrapeptide crosslinked tetrapeptide (A2pm->D-ala), one uncrosslinked tetrapaptide) (middle of chain) | cytosol | - | WP_229359175.1 or WP_229359010.1 | -
rxn08294_c0: diacylglycerol kinase (n-C12:0) | 1,2-Diacyl-sn-glycerol didodecanoyl + ATP -> ADP + 1,2-didodecanoyl-sn-glycerol 3-phosphate | cytosol | 2.7.1.107 | WP_095622695.1 | -
rxn08306_c0: CDP-diacylglycerol synthetase (n-C12:0) | 1,2-didodecanoyl-sn-glycerol 3-phosphate + CTP -> CDP-1,2-didodecanoylglycerol + PPi + H+ | cytosol | 2.7.7.41 | WP_095621419.1 | -
rxn05414_c0: 6-methyl-3-oxo-heptanoyl-ACP:NADP+ oxidoreductase | 6-methyl-3-oxo-heptanoyl-ACP + NADPH + H+ <-> 6-methyl-3-hydroxy-heptanoyl-ACP + NADP | cytosol | 1.1.1.0 | WP_095620610.1 | -
rxn08667_c0: Gp4G hydrolase | GppppG + H2O <-> 2 GDP | cytosol | - | WP_095621748.1 | -
rxn05447_c0: 8-methyl-trans-non-2-enoyl-ACP:NAD+ oxidoreductase (A-specific) | 8-methyl-trans-non-2-enoyl-ACP + NADH + H+ -> 8-methyl-nonanoyl-ACP + NAD | cytosol | 1.3.1.0 | WP_095623295.1 or WP_095622786.1 | -
rxn03409_c0: Undecaprenyl-diphospho-N-acetylmuramoyl-(N-acetylglucosamine)- | ATP + NH3 + Undecaprenyl-diphospho-N-acetylmuramoyl--N-acetylglucosamine-L-ala-D-glu-meso-2-6-diaminopimeloyl-D-ala-D-ala -> Undecaprenyl-diphospho-N-acetylmuramoyl-(N-acetylglucosamine)-L-alanyl-D-glutaminyl-meso-2,6-diaminopimeloyl-D-alanyl-D-alanine + ADP + Phosphate + H+ | cytosol | 6.3.1.2 | WP_095620304.1 | -
rxn07977_c0: 3-hydroxyacyl-[acyl-carrier-protein] dehydratase (n-C14:1) | (R)-3-hydroxy-cis-myristol-7-eoyl-[acyl-carrier protein] <-> trans-3-cis-7-myristoleoyl-[acyl-carrier protein] + H2O | cytosol | 4.2.1.61 | WP_095623193.1 or WP_095621766.1 | -
rxn05368_c0: 8-methyl-3-oxo-decanoyl-ACP:NADP+ oxidoreductase | 8-methyl-3-oxo-decanoyl-ACP + NADPH + H+ <-> NADP + 8-methyl-3-hydroxy-decanoyl-ACP | cytosol | 1.1.1.0 | WP_095620610.1 | -
rxn05369_c0: 8-methyl-3-hydroxy-decanoyl-ACP hydro-lyase | 8-methyl-3-hydroxy-decanoyl-ACP <-> 8-methyl-trans-dec-2-enoyl-ACP + H2O | cytosol | 4.2.1.0 | WP_095623193.1 | -
rxn05435_c0: 8-methyl-trans-dec-2-enoyl-ACP:NAD+ oxidoreductase (A-specific) | NADH + H+ + 8-methyl-trans-dec-2-enoyl-ACP -> 8-methyl-decanoyl-ACP + NAD | cytosol | 1.3.1.0 | WP_095623295.1 or WP_095622786.1 | -
rxn00231_c0: Acetamide amidohydrolase | Acetamide + H2O -> NH3 + Acetate | cytosol | 3.5.1.4 | WP_095622991.1 or WP_095622106.1 or WP_095619816.1 or WP_095619123.1 | -
rxn05360_c0: 4-methyl-3-oxo-hexanoyl-ACP:NADP+ oxidoreductase | 4-methyl-3-oxo-hexanoyl-ACP + NADPH + H+ <-> NADP + 4-methyl-3-hydroxy-hexanoyl-ACP | cytosol | 1.1.1.0 | WP_095620610.1 | -
rxn05361_c0: 4-methyl-3-hydroxy-hexanoyl-ACP hydro-lyase | 4-methyl-3-hydroxy-hexanoyl-ACP <-> 4-methyl-trans-hex-2-enoyl-ACP + H2O | cytosol | 4.2.1.0 | WP_095623193.1 or WP_095621766.1 | -
rxn05433_c0: 4-methyl-trans-hex-2-enoyl-ACP:NAD+ oxidoreductase (A-specific) | NADH + H+ + 4-methyl-trans-hex-2-enoyl-ACP -> 4-methyl-hexanoyl-ACP + NAD | cytosol | 1.3.1.0 | WP_095623295.1 or WP_095622786.1 | -
rxn06526_c0: protein-dithiol:NADP+ oxidoreductase | Protein dithiol + NADP <-> Protein disulfide + NADPH + H+ | cytosol | 1.8.1.8 | WP_229359056.1 or WP_095622875.1 or WP_095622768.1 | -
rxn00950_c0: Cystathionine L-homocysteine-lyase (deaminating) | Cystathionine + H2O -> NH3 + Pyruvate + Homocysteine | cytosol | 4.4.1.8 | WP_095620319.1 or WP_095621351.1 | -
rxn08131_c0: 4-amino-2-methyl-5-phosphomethylpyrimidine synthetase | H2O + NAD + AIR <-> NADH + 2 Formate + 4 H+ + 4-Amino-5-phosphomethyl-2-methylpyrimidine | cytosol | - | WP_141246950.1 or WP_176475794.1 | -
rxn10255_c0: isotetradecanoyl-Diacylglycerol kinase | 1,2-Diisotetradecanoyl-sn-glycerol + ATP <-> ADP + 1,2-diisotetradecanoyl-sn-glycerol 3-phosphate | cytosol | 2.7.1.107 | WP_095622695.1 | -
rxn10222_c0: isotetradecanoyl-phosphatidate cytidylyltransferase | 1,2-diisotetradecanoyl-sn-glycerol 3-phosphate + CTP -> PPi + H+ + CDP-1,2-diisotetradecanoylglycerol | cytosol | 2.7.7.41 | WP_095621419.1 | -
rxn05372_c0: 10-methyl-3-oxo-dodecanoyl-ACP:NADP+ oxidoreductase | 10-methyl-3-oxo-dodecanoyl-ACP + NADPH + H+ <-> NADP + 10-methyl-3-hydroxy-dodecanoyl-ACP | cytosol | 1.1.1.0 | WP_095620610.1 | -
rxn05373_c0: 10-methyl-3-hydroxy-dodecanoyl-ACP hydro-lyase | 10-methyl-3-hydroxy-dodecanoyl-ACP <-> 10-methyl-trans-dodec-2-enoyl-ACP + H2O | cytosol | 4.2.1.0 | WP_095623193.1 or WP_095621766.1 | -
rxn05436_c0: 10-methyl-trans-dodec-2-enoyl-ACP:NAD+ oxidoreductase (A-specific) | NADH + H+ + 10-methyl-trans-dodec-2-enoyl-ACP -> 10-methyl-dodecanoyl-ACP + NAD | cytosol | 1.3.1.0 | WP_095623295.1 or WP_095622786.1 | -
rxn05426_c0: 12-methyl-3-oxo-tridecanoyl-ACP:NADP+ oxidoreductase | 12-methyl-3-oxo-tridecanoyl-ACP + NADPH + H+ <-> 12-methyl-3-hydroxy-tridecanoyl-ACP + NADP | cytosol | 1.1.1.0 | WP_095620610.1 | -
rxn00104_c0: polyphosphate kinase | ATP + PPi + H+ <-> ADP + Triphosphate | cytosol | 2.7.4.1 | WP_229359099.1 | -
rxn10052_c0: adenylate kinase (Inorganic triphosphate) | AMP + Triphosphate <-> ADP + PPi | cytosol | - | WP_095621658.1 | -
rxn42230_c0 | Reduced-Flavoproteins + 2 Cbi(II) + 2 ATP <-> Oxidized-Flavoproteins + 3 H+ + 2 Triphosphate + 2 Adenosyl cobinamide | cytosol | 2.5.1.17 | WP_095620921.1 or WP_076747314.1 | -
rxn09014_c0: Nucleoside triphosphate pyrophosphorylase (dttp) | H2O + TTP -> PPi + 2 H+ + dTMP | cytosol | 3.6.1.- | WP_095622170.1 | -
rxn08295_c0: diacylglycerol kinase (n-C14:0) | 1,2-Diacyl-sn-glycerol ditetradecanoyl + ATP -> ADP + 1,2-ditetradecanoyl-sn-glycerol 3-phosphate | cytosol | 2.7.1.107 | WP_095622695.1 | -
rxn03194_c0: (S)-2-Aceto-2-hydroxybutanoate pyruvate-lyase (carboxylating) | 2-Oxobutyrate + 2-Hydroxyethyl-ThPP <-> TPP + 2-Aceto-2-hydroxybutanoate | cytosol | 2.2.1.6 | WP_095623110.1 and (WP_076749510.1 or WP_095621064.1) | -
rxn11663_c0: 4-(phosphonooxy)threonine:NAD oxidoreductase | NAD + 4-(Phosphonooxy)-threonine -> NADH + CO2 + 3-Amino-2-oxopropyl phosphate | cytosol | 1.1.1.262 | WP_095619514.1 or WP_095621745.1 | -
rxn08298_c0: diacylglycerol kinase (n-C16:1) | 1,2-Diacyl-sn-glycerol dihexadec-9-enoyl + ATP -> ADP + 1,2-dihexadec-9-enoyl-sn-glycerol 3-phosphate | cytosol | 2.7.1.107 | WP_095622695.1 | -
rxn08310_c0: CDP-diacylglycerol synthetase (n-C16:1) | 1,2-dihexadec-9-enoyl-sn-glycerol 3-phosphate + CTP -> PPi + H+ + CDP-1,2-dihexadec-9-enoylglycerol | cytosol | 2.7.7.41 | WP_095621419.1 | -
rxn04132_c0: rxn04132 | H2O + 5-Hydroxyisourate -> CO2 + H+ + (R)-Allantoin | cytosol | - | - | -
rxn04133_c0: rxn04133 | H2O + 5-Hydroxyisourate -> CO2 + H+ + Allantoin | cytosol | - | - | -
rxn08502_e0: enterobactin Fe(III) binding (spontaneous) | Enterobactin + fe3 -> Fe-enterochlin | extracellular space | - | - | -
rxn12008_c0: rxn12008 | all-trans-Heptaprenyl diphosphate + Isopentenyldiphosphate -> PPi + H+ + Farnesylfarnesylgeraniol | cytosol | 2.5.1.- | - | -
rxn02898_c0: O-Succinylbenzoyl-CoA 1,4-dihydroxy-2-naphthoate-lyase | Succinylbenzoyl-CoA -> CoA + 1-4-Dihydroxy-2-naphthoate | cytosol | 4.1.3.36 | - | -
rxn08708_c0: LPS heptose kinase I (LPS core synthesis) | ATP + heptosyl-heptosyl-kdo2-lipidA -> phospho-heptosyl-heptosyl-kdo2-lipidA + ADP + 4 H+ | cytosol | - | - | -
rxn08712_c0: heptosyltransferase III (LPS core synthesis) | ADP-L-glycero-D-manno-heptose + phospho-heptosyl-heptosyl-kdo2-lipidA -> ADP + heptosyl-phospho-heptosyl-heptosyl-kdo2-lipidA | cytosol | - | - | -
rxn08709_c0: LPS heptose kinase II (LPS core synthesis) | heptosyl-phospho-heptosyl-heptosyl-kdo2-lipidA + ATP -> phospho-heptosyl-phospho-heptosyl-heptosyl-kdo2-lipidA + ADP + H+ | cytosol | - | - | -
rxn08954_c0: 3-deoxy-D-manno-octulosonic acid transferase III (LPS core biosynthesis) | CMP-KDO + phospho-heptosyl-phospho-heptosyl-heptosyl-kdo2-lipidA -> CMP + H+ + kdo-phospho-heptosyl-phospho-heptosyl-heptosyl-kdo2-lipidA | cytosol | - | - | -
rxn09225_c0: rhamnosyltransferase I (LPS core biosynthesis) | kdo-phospho-heptosyl-phospho-heptosyl-heptosyl-kdo2-lipidA + 4 H+ + dTDP-rhamnose -> inner core oligosaccharide lipid A + dTDP | cytosol | - | - | -
rxn08618_c0: glucosyltransferase I (LPS core synthesis) | UDP-glucose + inner core oligosaccharide lipid A -> UDP + 4 H+ + glucosyl-inner core oligosaccharide lipid A | cytosol | - | - | -
rxn08583_c0: galactosyltransferase I (LPS core synthesis) | glucosyl-inner core oligosaccharide lipid A + UDP-glucose -> galactosyl-glucosyl-inner core oligosaccharide lipid A + UDP | cytosol | - | - | -
rxn08619_c0: glucosyltransferase II (LPS core synthesis) | UDP-glucose + galactosyl-glucosyl-inner core oligosaccharide lipid A -> UDP + glucosyl-galactosyl-glucosyl-inner core oligosaccharide lipid A | cytosol | - | - | -
rxn08620_c0: glucosyltransferase III (LPS core synthesis) | glucosyl-galactosyl-glucosyl-inner core oligosaccharide lipid A + UDP-glucose -> UDP + glucosyl-glucosyl-galactosyl-glucosyl-inner core oligosaccharide lipid A | cytosol | - | - | -
rxn08713_c0: heptosyltransferase IV (LPS core synthesis) | glucosyl-glucosyl-galactosyl-glucosyl-inner core oligosaccharide lipid A + ADP-L-glycero-D-manno-heptose -> ADP + core oligosaccharide lipid A | cytosol | - | - | -
rxn12868_c0: Biotin synthase | H2O + ATP + 2 NAD + H2S + Dethiobiotin -> 2 NADH + PPi + AMP + 3 H+ + BIOT | cytosol | - | - | -
rxn05740_c0: 1,4-alpha-glucan-branching enzyme | Phosphate + Glycogen -> Glucose-1-phosphate + glycogen(n-1) | cytosol | - | - | -
rxn11279_c0: riboflavin synthase alpha chain | 5-Amino-6--5-phosphoribitylaminouracil + 4--1-D-Ribitylamino-5-aminouracil -> Phosphate + 2 6-7-Dimethyl-8--1-D-ribityllumazine | cytosol | - | - | -
rxn12938_c0: 3-oxoacyl-[acyl-carrier-protein] reductase | NADPH + H+ + Acetoacetyl-ACP -> 3-hydroxybutanoyl-acp + NADP | cytosol | - | - | -
rxn12927_c0: 3-hydroxyacyl-[acyl-carrier-protein] dehydrase | 3-hydroxybutanoyl-acp -> trans-but-2-enoyl-ACP + H2O | cytosol | - | - | -
rxn12921_c0: Enoyl-[acyl-carrier protein] reductase [NADPH, B-specific], mitochondrial | NADPH + H+ + trans-but-2-enoyl-ACP -> NADP + Butyryl-ACP | cytosol | - | - | -
rxn12943_c0: 3-oxoacyl-[acyl-carrier-protein] reductase | NADPH + H+ + 3-oxotetradecanoyl-acp -> 3-hydroxytetradecanoyl-acp + NADP | cytosol | - | - | -
rxn12934_c0: 3-hydroxyacyl-[acyl-carrier-protein] dehydrase | 3-hydroxytetradecanoyl-acp -> H2O + (2E)-Tetradecenoyl-[acp] | cytosol | - | - | -
rxn12941_c0: 3-oxoacyl-[acyl-carrier-protein] reductase | NADPH + H+ + 3-oxodecanoyl-acp -> NADP + 3-hydroxydecanoyl-acp | cytosol | - | - | -
rxn12930_c0: 3-hydroxyacyl-[acyl-carrier-protein] dehydrase | 3-hydroxydecanoyl-acp -> H2O + (2E)-Decenoyl-[acp] | cytosol | - | - | -
rxn19346_c0: CYSTATHIONASE-RXN | H2O + (2R)-2-azaniumyl-4-{[(2R)-2-azaniumyl-2-carboxylatoethyl]sulfanyl}butanoate -> L-Cysteine + L-Homoserine | cytosol | - | - | -
rxn30685_c0: GLYCOLALD-DEHYDROG-RXN | NAD + Glycolaldehyde -> NADH + Glycolate | cytosol | - | - | -
rxn06672_c0: biotin-carboxyl-carrier-protein:carbon-dioxide ligase (ADP-forming) | H2CO3 + Holo-[carboxylase] + ATP -> Carboxybiotin-carboxyl-carrier protein + ADP + Phosphate + H+ | cytosol | 6.3.4.14 | WP_095622876.1 and WP_095623222.1 and (WP_095622877.1 or WP_095622666.1) | -
rxn06673_c0: Acetyl-CoA:carbon-dioxide ligase (ADP-forming) | Acetyl-CoA + Carboxybiotin-carboxyl-carrier protein -> Malonyl-CoA + Holo-[carboxylase] | cytosol | 6.4.1.2 | WP_095621428.1 and WP_095622913.1 | -
rxn08521_c0: reduced-riboflavin:NAD+ oxidoreductase | Riboflavin + NADH + 2 H+ <-> Reduced riboflavin + NAD | cytosol | 1.5.1.30, 1.5.1.41 | WP_095621432.1 | -
rxn03976_c0: reduced-riboflavin:NADP+ oxidoreductase | NADP + Reduced riboflavin <-> NADPH + 2 H+ + Riboflavin | cytosol | 1.5.1.30, 1.5.1.41 | WP_095621432.1 | -
rxn05937_c0: Ferredoxin:NADP+ oxidoreductase | Reducedferredoxin + NADP + H+ <-> Oxidizedferredoxin + NADPH | cytosol | 1.18.1.2 | WP_095620676.1 | -
rxn14159_c0: Ferredoxin:NADP+ oxidoreductase | NADPH + 2 Oxidizedferredoxin -> NADP + H+ + 2 Reducedferredoxin | cytosol | 1.18.1.2 | WP_095620676.1 | -